KBase model GCF_000265295.1: Reactions with no subsystem (part 1 of 2)
Organism: Sulfurospirillum barnesii SES-3
209 reactions and 158 genes.

1. FACOAL160(ISO), EC 6.2.1.3
   ATP + CoA + fa6 -> PPi + AMP + fa6coa  (cytosol)
   Genes: SULBA_RS07510 and SULBA_RS00760

2. isohexadecanoyl-1-acylglycerol-3-phosphate O-acyltransferase, EC 2.3.1.51
   fa6coa + 1-isohexadecanoyl-sn-glycerol 3-phosphate -> CoA + H+ + 1,2-diisohexadecanoyl-sn-glycerol 3-phosphate  (cytosol)
   Genes: SULBA_RS07265

3. isohexadecanoyl-phosphatidate cytidylyltransferase, EC 2.7.7.41
   CTP + 1,2-diisohexadecanoyl-sn-glycerol 3-phosphate <-> PPi + H+ + CDP-1,2-diisohexadecanoylglycerol  (cytosol)
   Genes: SULBA_RS12400

4. isohexadecanoyl-CDPdiacylglycerol-serine O-phosphatidyltransferase, EC 2.7.8.8
   L-Serine + CDP-1,2-diisohexadecanoylglycerol -> CMP + 2 H+ + Diisohexadecanoylphosphatidylserine  (cytosol)
   Genes: SULBA_RS09125

5. isohexadecanoyl-phosphatidylserine decarboxylase, EC 4.1.1.65
   2 H+ + Diisohexadecanoylphosphatidylserine <-> CO2 + Diisohexadecanoylphosphatidylethanolamine  (cytosol)
   Genes: SULBA_RS04045

6. isohexadecanoyl-CDPdiacylglycerol:sn-glycerol-3-phosphate 3-phosphatidyltransferase, EC 2.7.8.5
   Glycerol-3-phosphate + CDP-1,2-diisohexadecanoylglycerol <-> CMP + Diisohexadecanoylphosphatidylglycerophosphate  (cytosol)
   Genes: SULBA_RS05955

7. isohexadecanoyl-Phosphatidylglycerophosphate phosphohydrolase, EC 3.1.3.27
   H2O + Diisohexadecanoylphosphatidylglycerophosphate -> Phosphate + H+ + Diisohexadecanoylphosphatidylglycerol  (cytosol)
   Genes: SULBA_RS08845

8. isohexadecanoyl-Diacylglycerol kinase, EC 2.7.1.107
   ATP + 1,2-Diisohexadecanoyl-sn-glycerol <-> ADP + 1,2-diisohexadecanoyl-sn-glycerol 3-phosphate  (cytosol)
   Genes: SULBA_RS00580

9. isohexadecanoyl-glycerol-3-phosphate O-acyltransferase, EC 2.3.1.15
   Glycerol-3-phosphate + fa6coa -> CoA + 1-isohexadecanoyl-sn-glycerol 3-phosphate  (cytosol)
   Genes: SULBA_RS01265 and SULBA_RS01220

10. 14-methyl-pentadecanoyl-ACP:[acyl-carrier-protein] transferase, EC 2.3.1.0
   CoA + 2 H+ + 14-methyl-pentadecanoyl-ACP <-> fa6coa + ACP  (cytosol)
   Genes: SULBA_RS02885 and SULBA_RS03715

11. [Acyl-carrier-protein] acetyltransferase
   CoA + Myristoyl-ACP <-> Myristoyl-CoA + ACP  (cytosol)
   Genes: SULBA_RS02885 and SULBA_RS03715

12. myristoyl-glycerol-3-phosphate O-acyltransferase, EC 2.3.1.15
   Glycerol-3-phosphate + Myristoyl-CoA -> CoA + 1-tetradecanoyl-sn-glycerol 3-phosphate  (cytosol)
   Genes: SULBA_RS01265 and SULBA_RS01220

13. myristoyl-1-acylglycerol-3-phosphate O-acyltransferase, EC 2.3.1.51
   H+ + Myristoyl-CoA + 1-tetradecanoyl-sn-glycerol 3-phosphate -> CoA + 1,2-ditetradecanoyl-sn-glycerol 3-phosphate  (cytosol)
   Genes: SULBA_RS07265

14. stearyl-ACP:[acyl-carrier-protein] transferase, EC 2.3.1.3
   CoA + H+ + Octodecanoyl-ACP <-> strcoa + ACP  (cytosol)
   Genes: SULBA_RS02885 and SULBA_RS03715

15. stearoyl-1-acylglycerol-3-phosphate O-acyltransferase, EC 2.3.1.51
   H+ + strcoa + 1-octadecanoyl-sn-glycerol 3-phosphate -> CoA + 1,2-dioctadecanoyl-sn-glycerol 3-phosphate  (cytosol)
   Genes: SULBA_RS07265

16. 13-methyl-tetra-decanoyl-ACP:[acyl-carrier-protein] transferase, EC 2.3.1.0
   CoA + 2 H+ + 13-methyl-tetra-decanoyl-ACP <-> fa3coa + ACP  (cytosol)
   Genes: SULBA_RS02885 and SULBA_RS03715

17. isopentadecanoyl-glycerol-3-phosphate O-acyltransferase, EC 2.3.1.15
   Glycerol-3-phosphate + fa3coa -> CoA + 1-isopentadecanoyl-sn-glycerol 3-phosphate  (cytosol)
   Genes: SULBA_RS01265 and SULBA_RS01220

18. isopentadecanoyl-1-acylglycerol-3-phosphate O-acyltransferase, EC 2.3.1.51
   fa3coa + 1-isopentadecanoyl-sn-glycerol 3-phosphate -> CoA + H+ + 1,2-diisopentadecanoyl-sn-glycerol 3-phosphate  (cytosol)
   Genes: SULBA_RS07265

19. isopentadecanoyl-Diacylglycerol kinase, EC 2.7.1.107
   ATP + 1,2-Diisopentadecanoyl-sn-glycerol <-> ADP + 1,2-diisopentadecanoyl-sn-glycerol 3-phosphate  (cytosol)
   Genes: SULBA_RS00580

20. isopentadecanoyl-phosphatidate cytidylyltransferase, EC 2.7.7.41
   CTP + 1,2-diisopentadecanoyl-sn-glycerol 3-phosphate <-> PPi + H+ + CDP-1,2-diisopentadecanoylglycerol  (cytosol)
   Genes: SULBA_RS12400

21. isopentadecanoyl-CDPdiacylglycerol:sn-glycerol-3-phosphate 3-phosphatidyltransferase, EC 2.7.8.5
   Glycerol-3-phosphate + CDP-1,2-diisopentadecanoylglycerol <-> CMP + Diisopentadecanoylphosphatidylglycerophosphate  (cytosol)
   Genes: SULBA_RS05955

22. isopentadecanoyl-Phosphatidylglycerophosphate phosphohydrolase, EC 3.1.3.27
   H2O + Diisopentadecanoylphosphatidylglycerophosphate -> Phosphate + H+ + Diisopentadecanoylphosphatidylglycerol  (cytosol)
   Genes: SULBA_RS08845

23. isopentadecanoyl-CDPdiacylglycerol-serine O-phosphatidyltransferase, EC 2.7.8.8
   L-Serine + CDP-1,2-diisopentadecanoylglycerol -> CMP + 2 H+ + Diisopentadecanoylphosphatidylserine  (cytosol)
   Genes: SULBA_RS09125

24. isopentadecanoyl-phosphatidylserine decarboxylase, EC 4.1.1.65
   2 H+ + Diisopentadecanoylphosphatidylserine <-> CO2 + Diisopentadecanoylphosphatidylethanolamine  (cytosol)
   Genes: SULBA_RS04045

25. 2-methylbutanoyl-CoA:[acyl-carrier-protein] transferase, EC 2.3.1.0
   2-Methylbutyryl-CoA + ACP <-> CoA + H+ + 2-methylbutyryl-ACP  (cytosol)
   Genes: SULBA_RS02885 and SULBA_RS03715

26. 4-methyl-3-oxo-hexanoyl-ACP:malonyl-[acyl-carrier-protein] C-acyltransferase (decarboxylating), EC 2.3.1.0
   Malonyl-acyl-carrierprotein- + 2-methylbutyryl-ACP -> CO2 + ACP + 4-methyl-3-oxo-hexanoyl-ACP  (cytosol)
   Genes: SULBA_RS11120 and SULBA_RS09220 and SULBA_RS01225 and SULBA_RS11175 and SULBA_RS09535

27. 2-methylpropionyl-CoA:[acyl-carrier-protein] transferase, EC 2.3.1.0
   Isobutyryl-CoA + ACP <-> CoA + H+ + isobutyryl-ACP  (cytosol)
   Genes: SULBA_RS02885 and SULBA_RS03715

28. 2-methylpropionyl-ACP:malonyl-[acyl-carrier-protein] C-acyltransferase (decarboxylating), EC 2.3.1.0
   Malonyl-acyl-carrierprotein- + isobutyryl-ACP -> CO2 + ACP + 4-methyl-3-oxo-pentanoyl-ACP  (cytosol)
   Genes: SULBA_RS11120 and SULBA_RS09220 and SULBA_RS01225 and SULBA_RS11175 and SULBA_RS09535

29. 14-methyl-hexa-decanoyl-ACP:[acyl-carrier-protein] transferase, EC 2.3.1.0
   CoA + 2 H+ + 14-methyl-hexa-decanoyl-ACP <-> fa12coa + ACP  (cytosol)
   Genes: SULBA_RS02885 and SULBA_RS03715

30. anteisoheptadecanoyl-1-acylglycerol-3-phosphate O-acyltransferase, EC 2.3.1.51
   fa12coa + 1-anteisoheptadecanoyl-sn-glycerol 3-phosphate -> CoA + H+ + 1,2-dianteisoheptadecanoyl-sn-glycerol 3-phosphate  (cytosol)
   Genes: SULBA_RS07265

31. anteisoheptadecanoyl-Diacylglycerol kinase, EC 2.7.1.107
   ATP + 1,2-Dianteisoheptadecanoyl-sn-glycerol <-> ADP + 1,2-dianteisoheptadecanoyl-sn-glycerol 3-phosphate  (cytosol)
   Genes: SULBA_RS00580

32. anteisoheptadecanoyl-phosphatidate cytidylyltransferase, EC 2.7.7.41
   CTP + 1,2-dianteisoheptadecanoyl-sn-glycerol 3-phosphate <-> PPi + H+ + CDP-1,2-dianteisoheptadecanoylglycerol  (cytosol)
   Genes: SULBA_RS12400

33. anteisoheptadecanoyl-CDPdiacylglycerol-serine O-phosphatidyltransferase, EC 2.7.8.8
   L-Serine + CDP-1,2-dianteisoheptadecanoylglycerol -> CMP + 2 H+ + Dianteisoheptadecanoylphosphatidylserine  (cytosol)
   Genes: SULBA_RS09125

34. anteisoheptadecanoyl-phosphatidylserine decarboxylase, EC 4.1.1.65
   2 H+ + Dianteisoheptadecanoylphosphatidylserine <-> CO2 + Dianteisoheptadecanoylphosphatidylethanolamine  (cytosol)
   Genes: SULBA_RS04045

35. GramNegativeBiomass auto biomass
   35.5403 H2O + 40.1102 ATP + 0.00309647 NAD + 0.00309647 NADP + 0.00309647 CoA + 0.00309647 FAD + 0.00309647 Pyridoxal phosphate + 0.00309647 S-Adenosyl-L-methionine + 0.219088 L-Glutamate + 0.00309647 Heme + 0.00309647 Mn2+ + 0.50987 Glycine + 0.00309647 Zn2+ + 0.427934 L-Alanine + 0.135407 GTP + 0.285438 L-Lysine + 0.200831 L-Aspartate + 0.00309647 GSH + 0.00309647 Sulfate + 0.246697 L-Arginine + 0.0841036 CTP + 0.219088 L-Glutamine + 0.179456 L-Serine + 0.00309647 TPP + 0.00309647 Cu2+ + 0.127801 L-Methionine + 0.0908319 UTP + 0.00309647 Ca2+ + 0.0472019 L-Tryptophan + 0.154519 L-Phenylalanine + 0.120677 L-Tyrosine + 0.0761465 L-Cysteine + 0.00309647 Tetrahydrofolate + 0.00309647 Cl- + 0.375389 L-Leucine + 0.0196116 dATP + 0.00309647 Putrescine + 0.0792636 L-Histidine + 0.184355 L-Proline + 0.200831 L-Asparagine + 0.00309647 Co2+ + 0.352233 L-Valine + 0.211073 L-Threonine + 0.00309647 Calomide + 0.00309647 10-Formyltetrahydrofolate + 0.00309647 K+ + 0.00309647 Riboflavin + 0.0124335 dGTP + 0.00309647 Mg + 0.00309647 Spermidine + 0.241799 L-Isoleucine + 0.00309647 5-Methyltetrahydrofolate + 0.0124335 dCTP + 0.0196116 TTP + 0.00309647 Siroheme + 0.0250106 Bactoprenyl diphosphate + 0.00309647 Fe2+ + 0.00309647 fe3 + 0.00309647 ACP + 0.00309647 2-Demethylmenaquinone 8 + 0.0250106 core oligosaccharide lipid A + 0.00309647 Menaquinone 8 + 0.010648 phosphatidylethanolamine dioctadecanoyl + 0.010648 Phosphatidylglycerol dioctadecanoyl + 0.00309647 Ubiquinone-8 + 0.0250106 Peptidoglycan polymer (n subunits) + 0.010648 Diisoheptadecanoylphosphatidylethanolamine + 0.010648 Dianteisoheptadecanoylphosphatidylethanolamine + 0.010648 Diisoheptadecanoylphosphatidylglycerol + 0.010648 Dianteisoheptadecanoylphosphatidylglycerol + 0.010648 Stearoylcardiolipin (B. subtilis) + 0.010648 Isoheptadecanoylcardiolipin (B. subtilis) + 0.010648 Anteisoheptadecanoylcardiolipin (B. subtilis) + Protein biosynthesis + DNA replication + RNA transcription -> 40 ADP + 39.9969 Phosphate + 0.484608 PPi + 40 H+ + 0.00309647 Dimethylbenzimidazole + 0.00309647 Cobinamide + Biomass + 0.00309647 apo-ACP + 0.0250106 Peptidoglycan polymer (n-1 subunits)  (cytosol)

36. Peptidoglycan subunit synthesis
   Undecaprenyl-diphospho-N-acetylmuramoyl--N-acetylglucosamine-L-ala-D-glu-meso-2-6-diaminopimeloyl-D-ala-D-ala + Peptidoglycan polymer (n-1 subunits) <-> Bactoprenyl diphosphate + Peptidoglycan polymer (n subunits)  (cytosol)
   Genes: SULBA_RS08550

37. anteisoheptadecanoyl-CDPdiacylglycerol:sn-glycerol-3-phosphate 3-phosphatidyltransferase, EC 2.7.8.5
   Glycerol-3-phosphate + CDP-1,2-dianteisoheptadecanoylglycerol <-> CMP + Dianteisoheptadecanoylphosphatidylglycerophosphate  (cytosol)
   Genes: SULBA_RS05955

38. anteisoheptadecanoyl-Phosphatidylglycerophosphate phosphohydrolase, EC 3.1.3.27
   H2O + Dianteisoheptadecanoylphosphatidylglycerophosphate -> Phosphate + H+ + Dianteisoheptadecanoylphosphatidylglycerol  (cytosol)
   Genes: SULBA_RS08845

39. anteisoheptadecanoyl-cardiolipin synthase
   2 Dianteisoheptadecanoylphosphatidylglycerol -> Glycerol + Anteisoheptadecanoylcardiolipin (B. subtilis)  (cytosol)

40. anteisoheptadecanoyl-glycerol-3-phosphate O-acyltransferase, EC 2.3.1.15
   Glycerol-3-phosphate + fa12coa -> CoA + 1-anteisoheptadecanoyl-sn-glycerol 3-phosphate  (cytosol)
   Genes: SULBA_RS01265 and SULBA_RS01220

41. 12-methyl-tetra-decanoyl-ACP:[acyl-carrier-protein] transferase, EC 2.3.1.0
   CoA + 2 H+ + 12-methyl-tetra-decanoyl-ACP <-> fa4coa + ACP  (cytosol)
   Genes: SULBA_RS02885 and SULBA_RS03715

42. anteisopentadecanoyl-glycerol-3-phosphate O-acyltransferase, EC 2.3.1.15
   Glycerol-3-phosphate + fa4coa -> CoA + 1-anteisopentadecanoyl-sn-glycerol 3-phosphate  (cytosol)
   Genes: SULBA_RS01265 and SULBA_RS01220

43. anteisopentadecanoyl-1-acylglycerol-3-phosphate O-acyltransferase, EC 2.3.1.51
   fa4coa + 1-anteisopentadecanoyl-sn-glycerol 3-phosphate -> CoA + H+ + 1,2-dianteisopentadecanoyl-sn-glycerol 3-phosphate  (cytosol)
   Genes: SULBA_RS07265

44. anteisopentadecanoyl-phosphatidate cytidylyltransferase, EC 2.7.7.41
   CTP + 1,2-dianteisopentadecanoyl-sn-glycerol 3-phosphate <-> PPi + H+ + CDP-1,2-dianteisopentadecanoylglycerol  (cytosol)
   Genes: SULBA_RS12400

45. anteisopentadecanoyl-CDPdiacylglycerol-serine O-phosphatidyltransferase, EC 2.7.8.8
   L-Serine + CDP-1,2-dianteisopentadecanoylglycerol -> CMP + 2 H+ + Dianteisopentadecanoylphosphatidylserine  (cytosol)
   Genes: SULBA_RS09125

46. anteisopentadecanoyl-phosphatidylserine decarboxylase, EC 4.1.1.65
   2 H+ + Dianteisopentadecanoylphosphatidylserine <-> CO2 + Dianteisopentadecanoylphosphatidylethanolamine  (cytosol)
   Genes: SULBA_RS04045

47. anteisopentadecanoyl-CDPdiacylglycerol:sn-glycerol-3-phosphate 3-phosphatidyltransferase, EC 2.7.8.5
   Glycerol-3-phosphate + CDP-1,2-dianteisopentadecanoylglycerol <-> CMP + Dianteisopentadecanoylphosphatidylglycerophosphate  (cytosol)
   Genes: SULBA_RS05955

48. anteisopentadecanoyl-Phosphatidylglycerophosphate phosphohydrolase, EC 3.1.3.27
   H2O + Dianteisopentadecanoylphosphatidylglycerophosphate -> Phosphate + H+ + Dianteisopentadecanoylphosphatidylglycerol  (cytosol)
   Genes: SULBA_RS08845

49. anteisopentadecanoyl-Diacylglycerol kinase, EC 2.7.1.107
   ATP + 1,2-Dianteisopentadecanoyl-sn-glycerol <-> ADP + 1,2-dianteisopentadecanoyl-sn-glycerol 3-phosphate  (cytosol)
   Genes: SULBA_RS00580

50. 12-methyl-tridecanoyl-ACP:[acyl-carrier-protein] transferase, EC 2.3.1.0
   CoA + 2 H+ + 12-methyl-tridecanoyl-ACP <-> fa1coa + ACP  (cytosol)
   Genes: SULBA_RS02885 and SULBA_RS03715

51. isotetradecanoyl-1-acylglycerol-3-phosphate O-acyltransferase, EC 2.3.1.51
   fa1coa + 1-isotetradecanoyl-sn-glycerol 3-phosphate -> CoA + H+ + 1,2-diisotetradecanoyl-sn-glycerol 3-phosphate  (cytosol)
   Genes: SULBA_RS07265

52. isotetradecanoyl-phosphatidate cytidylyltransferase, EC 2.7.7.41
   CTP + 1,2-diisotetradecanoyl-sn-glycerol 3-phosphate <-> PPi + H+ + CDP-1,2-diisotetradecanoylglycerol  (cytosol)
   Genes: SULBA_RS12400

53. isotetradecanoyl-CDPdiacylglycerol-serine O-phosphatidyltransferase, EC 2.7.8.8
   L-Serine + CDP-1,2-diisotetradecanoylglycerol -> CMP + 2 H+ + Diisotetradecanoylphosphatidylserine  (cytosol)
   Genes: SULBA_RS09125

54. isotetradecanoyl-phosphatidylserine decarboxylase, EC 4.1.1.65
   2 H+ + Diisotetradecanoylphosphatidylserine <-> CO2 + Diisotetradecanoylphosphatidylethanolamine  (cytosol)
   Genes: SULBA_RS04045

55. isotetradecanoyl-CDPdiacylglycerol:sn-glycerol-3-phosphate 3-phosphatidyltransferase, EC 2.7.8.5
   Glycerol-3-phosphate + CDP-1,2-diisotetradecanoylglycerol <-> CMP + Diisotetradecanoylphosphatidylglycerophosphate  (cytosol)
   Genes: SULBA_RS05955

56. isotetradecanoyl-Phosphatidylglycerophosphate phosphohydrolase, EC 3.1.3.27
   H2O + Diisotetradecanoylphosphatidylglycerophosphate -> Phosphate + H+ + Diisotetradecanoylphosphatidylglycerol  (cytosol)
   Genes: SULBA_RS08845

57. isotetradecanoyl-Diacylglycerol kinase, EC 2.7.1.107
   ATP + 1,2-Diisotetradecanoyl-sn-glycerol <-> ADP + 1,2-diisotetradecanoyl-sn-glycerol 3-phosphate  (cytosol)
   Genes: SULBA_RS00580

58. isotetradecanoyl-glycerol-3-phosphate O-acyltransferase, EC 2.3.1.15
   Glycerol-3-phosphate + fa1coa -> CoA + 1-isotetradecanoyl-sn-glycerol 3-phosphate  (cytosol)
   Genes: SULBA_RS01265 and SULBA_RS01220

59. 15-methyl-hexa-decanoyl-ACP:[acyl-carrier-protein] transferase, EC 2.3.1.0
   CoA + 2 H+ + 15-methyl-hexa-decanoyl-ACP <-> fa11coa + ACP  (cytosol)
   Genes: SULBA_RS02885 and SULBA_RS03715

60. isoheptadecanoyl-glycerol-3-phosphate O-acyltransferase, EC 2.3.1.15
   Glycerol-3-phosphate + fa11coa -> CoA + 1-isoheptadecanoyl-sn-glycerol 3-phosphate  (cytosol)
   Genes: SULBA_RS01265 and SULBA_RS01220

61. isoheptadecanoyl-1-acylglycerol-3-phosphate O-acyltransferase, EC 2.3.1.51
   fa11coa + 1-isoheptadecanoyl-sn-glycerol 3-phosphate -> CoA + H+ + 1,2-diisoheptadecanoyl-sn-glycerol 3-phosphate  (cytosol)
   Genes: SULBA_RS07265

62. isoheptadecanoyl-Diacylglycerol kinase, EC 2.7.1.107
   ATP + 1,2-Diisoheptadecanoyl-sn-glycerol <-> ADP + 1,2-diisoheptadecanoyl-sn-glycerol 3-phosphate  (cytosol)
   Genes: SULBA_RS00580

63. isoheptadecanoyl-phosphatidate cytidylyltransferase, EC 2.7.7.41
   CTP + 1,2-diisoheptadecanoyl-sn-glycerol 3-phosphate <-> PPi + H+ + CDP-1,2-diisoheptadecanoylglycerol  (cytosol)
   Genes: SULBA_RS12400

64. isoheptadecanoyl-CDPdiacylglycerol-serine O-phosphatidyltransferase, EC 2.7.8.8
   L-Serine + CDP-1,2-diisoheptadecanoylglycerol -> CMP + 2 H+ + Diisoheptadecanoylphosphatidylserine  (cytosol)
   Genes: SULBA_RS09125

65. isoheptadecanoyl-phosphatidylserine decarboxylase, EC 4.1.1.65
   2 H+ + Diisoheptadecanoylphosphatidylserine <-> CO2 + Diisoheptadecanoylphosphatidylethanolamine  (cytosol)
   Genes: SULBA_RS04045

66. isoheptadecanoyl-CDPdiacylglycerol:sn-glycerol-3-phosphate 3-phosphatidyltransferase, EC 2.7.8.5
   Glycerol-3-phosphate + CDP-1,2-diisoheptadecanoylglycerol <-> CMP + Diisoheptadecanoylphosphatidylglycerophosphate  (cytosol)
   Genes: SULBA_RS05955

67. isoheptadecanoyl-Phosphatidylglycerophosphate phosphohydrolase, EC 3.1.3.27
   H2O + Diisoheptadecanoylphosphatidylglycerophosphate -> Phosphate + H+ + Diisoheptadecanoylphosphatidylglycerol  (cytosol)
   Genes: SULBA_RS08845

68. isoheptadecanoyl-cardiolipin synthase
   2 Diisoheptadecanoylphosphatidylglycerol -> Glycerol + Isoheptadecanoylcardiolipin (B. subtilis)  (cytosol)

69. 3-methylbutanoyl-CoA:[acyl-carrier-protein] transferase, EC 2.3.1.0
   Isovaleryl-CoA + ACP <-> CoA + H+ + isovaleryl-ACP  (cytosol)
   Genes: SULBA_RS02885 and SULBA_RS03715

70. 3-methylbutanoyl-ACP:malonyl-[acyl-carrier-protein] C-acyltransferase (decarboxylating), EC 2.3.1.0
   Malonyl-acyl-carrierprotein- + isovaleryl-ACP -> CO2 + ACP + 5-methyl-3-oxo-hexanoyl-ACP  (cytosol)
   Genes: SULBA_RS11120 and SULBA_RS09220 and SULBA_RS01225 and SULBA_RS11175 and SULBA_RS09535

71. 5-methyl-3-oxo-hexanoyl-ACP:NADP+ oxidoreductase, EC 1.1.1.0
   NADPH + H+ + 5-methyl-3-oxo-hexanoyl-ACP <-> NADP + 5-methyl-3-hydroxy-hexanoyl-ACP  (cytosol)
   Genes: SULBA_RS11075 and SULBA_RS05960 and SULBA_RS10775 and SULBA_RS09545

72. 5-methyl-3-hydroxy-hexanoyl-ACP hydro-lyase, EC 4.2.1.0
   5-methyl-3-hydroxy-hexanoyl-ACP -> H2O + 5-methyl-trans-hex-2-enoyl-ACP  (cytosol)

73. 5-methyl-trans-hex-2-enoyl-ACP:NAD+ oxidoreductase (A-specific), EC 1.3.1.0
   NADH + H+ + 5-methyl-trans-hex-2-enoyl-ACP -> NAD + 5-methyl-hexanoyl-ACP  (cytosol)
   Genes: SULBA_RS02340

74. 5-methyl-hexanoyl-ACP:malonyl-[acyl-carrier-protein] C-acyltransferase (decarboxylating), EC 2.3.1.0
   Malonyl-acyl-carrierprotein- + 5-methyl-hexanoyl-ACP -> CO2 + ACP + 7-methyl-3-oxo-octanoyl-ACP  (cytosol)
   Genes: SULBA_RS11120 and SULBA_RS09220 and SULBA_RS01225 and SULBA_RS11175 and SULBA_RS09535

75. 7-methyl-3-oxo-octanoyl-ACP:NADP+ oxidoreductase, EC 1.1.1.0
   NADPH + H+ + 7-methyl-3-oxo-octanoyl-ACP <-> NADP + 7-methyl-3-hydroxy-octanoyl-ACP  (cytosol)
   Genes: SULBA_RS11075 and SULBA_RS05960 and SULBA_RS10775 and SULBA_RS09545

76. 7-methyl-3-hydroxy-octanoyl-ACP hydro-lyase, EC 4.2.1.0
   7-methyl-3-hydroxy-octanoyl-ACP -> H2O + 7-methyl-trans-oct-2-enoyl-ACP  (cytosol)

77. 7-methyl-trans-oct-2-enoyl-ACP:NAD+ oxidoreductase (A-specific), EC 1.3.1.0
   NADH + H+ + 7-methyl-trans-oct-2-enoyl-ACP -> NAD + 7-methyl-octanoyl-ACP  (cytosol)
   Genes: SULBA_RS02340

78. 7-methyl-octanoyl-ACP:malonyl-[acyl-carrier-protein] C-acyltransferase (decarboxylating), EC 2.3.1.0
   Malonyl-acyl-carrierprotein- + 7-methyl-octanoyl-ACP -> CO2 + ACP + 9-methyl-3-oxo-decanoyl-ACP  (cytosol)
   Genes: SULBA_RS11120 and SULBA_RS09220 and SULBA_RS01225 and SULBA_RS11175 and SULBA_RS09535

79. 9-methyl-3-oxo-decanoyl-ACP:NADP+ oxidoreductase, EC 1.1.1.0
   NADPH + H+ + 9-methyl-3-oxo-decanoyl-ACP <-> NADP + 9-methyl-3-hydroxy-decanoyl-ACP  (cytosol)
   Genes: SULBA_RS11075 and SULBA_RS05960 and SULBA_RS10775 and SULBA_RS09545

80. 9-methyl-3-hydroxy-decanoyl-ACP hydro-lyase, EC 4.2.1.0
   9-methyl-3-hydroxy-decanoyl-ACP -> H2O + 9-methyl-trans-dec-2-enoyl-ACP  (cytosol)

81. 9-methyl-trans-dec-2-enoyl-ACP:NAD+ oxidoreductase (A-specific), EC 1.3.1.0
   NADH + H+ + 9-methyl-trans-dec-2-enoyl-ACP -> NAD + 9-methyl-decanoyl-ACP  (cytosol)
   Genes: SULBA_RS02340

82. 9-methyl-decanoyl-ACP:malonyl-[acyl-carrier-protein] C-acyltransferase (decarboxylating), EC 2.3.1.0
   Malonyl-acyl-carrierprotein- + 9-methyl-decanoyl-ACP -> CO2 + ACP + 11-methyl-3-oxo-dodecanoyl-ACP  (cytosol)
   Genes: SULBA_RS11120 and SULBA_RS09220 and SULBA_RS01225 and SULBA_RS11175 and SULBA_RS09535

83. 11-methyl-3-oxo-dodecanoyl-ACP:NADP+ oxidoreductase, EC 1.1.1.0
   NADPH + H+ + 11-methyl-3-oxo-dodecanoyl-ACP <-> NADP + 11-methyl-3-hydroxy-dodecanoyl-ACP  (cytosol)
   Genes: SULBA_RS11075 and SULBA_RS09545 and SULBA_RS10775 and SULBA_RS05960

84. 11-methyl-3-hydroxy-dodecanoyl-ACP hydro-lyase, EC 4.2.1.0
   11-methyl-3-hydroxy-dodecanoyl-ACP -> H2O + 11-methyl-trans-dodec-2-enoyl-ACP  (cytosol)

85. 11-methyl-trans-dodec-2-enoyl-ACP:NAD+ oxidoreductase (A-specific), EC 1.3.1.0
   NADH + H+ + 11-methyl-trans-dodec-2-enoyl-ACP -> NAD + 11-methyl-dodecanoyl-ACP  (cytosol)
   Genes: SULBA_RS02340

86. 11-methyl-dodecanoyl-ACP:malonyl-[acyl-carrier-protein] C-acyltransferase (decarboxylating), EC 2.3.1.0
   Malonyl-acyl-carrierprotein- + 11-methyl-dodecanoyl-ACP -> CO2 + ACP + 13-methyl-3-oxo-tetra-decanoyl-ACP  (cytosol)
   Genes: SULBA_RS11120 and SULBA_RS09220 and SULBA_RS01225 and SULBA_RS11175 and SULBA_RS09535

87. 13-methyl-3-oxo-tetra-decanoyl-ACP:NADP+ oxidoreductase, EC 1.1.1.0
   NADPH + H+ + 13-methyl-3-oxo-tetra-decanoyl-ACP <-> NADP + 13-methyl-3-hydroxy-tetra-decanoyl-ACP  (cytosol)
   Genes: SULBA_RS11075 and SULBA_RS09545 and SULBA_RS10775 and SULBA_RS05960

88. 13-methyl-3-hydroxy-tetra-decanoyl-ACP hydro-lyase, EC 4.2.1.0
   13-methyl-3-hydroxy-tetra-decanoyl-ACP -> H2O + 13-methyl-trans-tetra-dec-2-enoyl-ACP  (cytosol)

89. 13-methyl-trans-tetra-dec-2-enoyl-ACP:NAD+ oxidoreductase (A-specific), EC 1.3.1.0
   NADH + H+ + 13-methyl-trans-tetra-dec-2-enoyl-ACP -> NAD + 13-methyl-tetra-decanoyl-ACP  (cytosol)
   Genes: SULBA_RS02340

90. 13-methyl-tetra-decanoyl-ACP:malonyl-[acyl-carrier-protein] C-acyltransferase (decarboxylating), EC 2.3.1.0
   Malonyl-acyl-carrierprotein- + 13-methyl-tetra-decanoyl-ACP -> CO2 + ACP + 15-methyl-3-oxo-hexa-decanoyl-ACP  (cytosol)
   Genes: SULBA_RS11120 and SULBA_RS09220 and SULBA_RS01225 and SULBA_RS11175 and SULBA_RS09535

91. 15-methyl-3-oxo-hexa-decanoyl-ACP:NADP+ oxidoreductase, EC 1.1.1.0
   NADPH + H+ + 15-methyl-3-oxo-hexa-decanoyl-ACP <-> NADP + 15-methyl-3-hydroxy-hexa-decanoyl-ACP  (cytosol)
   Genes: SULBA_RS11075 and SULBA_RS05960 and SULBA_RS10775 and SULBA_RS09545

92. 15-methyl-3-hydroxy-hexa-decanoyl-ACP hydro-lyase, EC 4.2.1.0
   15-methyl-3-hydroxy-hexa-decanoyl-ACP -> H2O + 15-methyl-trans-hexa-dec-2-enoyl-ACP  (cytosol)

93. 15-methyl-trans-hexa-dec-2-enoyl-ACP:NAD+ oxidoreductase (A-specific), EC 1.3.1.0
   NADH + H+ + 15-methyl-trans-hexa-dec-2-enoyl-ACP -> NAD + 15-methyl-hexa-decanoyl-ACP  (cytosol)
   Genes: SULBA_RS02340

94. 4-methyl-3-oxo-pentanoyl-ACP:NADP+ oxidoreductase, EC 1.1.1.0
   NADPH + H+ + 4-methyl-3-oxo-pentanoyl-ACP <-> NADP + 4-methyl-3-hydroxy-pentanoyl-ACP  (cytosol)
   Genes: SULBA_RS11075 and SULBA_RS09545 and SULBA_RS10775 and SULBA_RS05960

95. 4-methyl-3-oxo-hexanoyl-ACP:NADP+ oxidoreductase, EC 1.1.1.0
   NADPH + H+ + 4-methyl-3-oxo-hexanoyl-ACP <-> NADP + 4-methyl-3-hydroxy-hexanoyl-ACP  (cytosol)
   Genes: SULBA_RS11075 and SULBA_RS05960 and SULBA_RS10775 and SULBA_RS09545

96. 4-methyl-3-hydroxy-hexanoyl-ACP hydro-lyase, EC 4.2.1.0
   4-methyl-3-hydroxy-hexanoyl-ACP -> H2O + 4-methyl-trans-hex-2-enoyl-ACP  (cytosol)

97. 4-methyl-trans-hex-2-enoyl-ACP:NAD+ oxidoreductase (A-specific), EC 1.3.1.0
   NADH + H+ + 4-methyl-trans-hex-2-enoyl-ACP -> NAD + 4-methyl-hexanoyl-ACP  (cytosol)
   Genes: SULBA_RS02340

98. 4-methyl-hexanoyl-ACP:malonyl-[acyl-carrier-protein] C-acyltransferase (decarboxylating), EC 2.3.1.0
   Malonyl-acyl-carrierprotein- + 4-methyl-hexanoyl-ACP -> CO2 + ACP + 6-methyl-3-oxo-octanoyl-ACP  (cytosol)
   Genes: SULBA_RS11120 and SULBA_RS09220 and SULBA_RS01225 and SULBA_RS11175 and SULBA_RS09535

99. 6-methyl-3-oxo-octanoyl-ACP:NADP+ oxidoreductase, EC 1.1.1.0
   NADPH + H+ + 6-methyl-3-oxo-octanoyl-ACP <-> NADP + 6-methyl-3-hydroxy-octanoyl-ACP  (cytosol)
   Genes: SULBA_RS11075 and SULBA_RS05960 and SULBA_RS10775 and SULBA_RS09545